Organism: Salmonella enterica subsp. enterica serovar Heidelberg str. SL476
Category: Metabolite Pathway / Metabolic
Propagated by homology from SMP0000840

## Description
Escherichia coli can solely use D-galactonate as a carbon and energy source. The initial step, after the transport of galactonic acid into the cell is the dehydration of D-galactonate to 2-dehydro-3-deoxy-D-galactonate by D-galactonate dehydratase. Subsequent phosphorylation by 2-dehydro-3-deoxygalactonate kinase and aldol cleavage by 2-oxo-3-deoxygalactonate 6-phosphate aldolase produces pyruvate and D-glyceraldehyde-3-phosphate, which enter central metabolism. Galactitol can also be utilized by E. coli K-12 as the sole source of carbon and energy. Each enters the cell via a specific phosphotransferase system, so the first intracellular species is D-galactitol-1-phosphate or D-galactitol-6-phosphate, which are identical. This sugar alcohol phosphate becomes the substrate for a dehydrogenase that oxidizes its 2-alcohol group to a keto group. Galactitol-1-phosphate is dehydrogenated to tagatose-6-phosphate which is then acted on by a kinase and an aldose and eventually is converted to glycolysis intermediates.

Pathway: Galactitol and Galactonate Degradation (SMP0404057)